GECKO model of TFA model of The Consensus Genome-Scale Metabolic Model of Yeast (SchubertP/DeleteriousGenes): Glycerolipid metabolism (part 6 of 6)
Organism: Saccharomyces cerevisiae S288C
677 reactions and 29 genes.

- triglyceride (1-16:1, 2-18:1, 3-18:1) + H2O + 2.25945 Triacylglycerol lipase 5 → H+ + oleate + diglyceride (1-16:1, 2-18:1) in the lipid particle. TAG lipase (1-16:1, 2-18:1, 3-18:1), lipid particle (iso4) (EC 3.1.1.-, 3.1.1.3), encoded by TGL5 [YOR081C]. PMID 22345606.
- triglyceride (1-16:1, 2-18:1, 3-18:0) + H2O + 2.94301 Triacylglycerol lipase 4 → H+ + stearate + diglyceride (1-16:1, 2-18:1) in the lipid particle. TAG lipase (1-16:1, 2-18:1, 3-18:0), lipid particle (iso2) (EC 3.1.1.-, 3.1.1.3), encoded by TGL4 [YKR089C]. PMID 22345606.
- triglyceride (1-16:1, 2-18:1, 3-18:0) + H2O + 2.68347 Triacylglycerol lipase 3 → H+ + stearate + diglyceride (1-16:1, 2-18:1) in the lipid particle. TAG lipase (1-16:1, 2-18:1, 3-18:0), lipid particle (iso3) (EC 3.1.1.-, 3.1.1.3), encoded by TGL3 [YMR313C]. PMID 22345606.
- triglyceride (1-16:1, 2-18:1, 3-18:0) + H2O + 2.25945 Triacylglycerol lipase 5 → H+ + stearate + diglyceride (1-16:1, 2-18:1) in the lipid particle. TAG lipase (1-16:1, 2-18:1, 3-18:0), lipid particle (iso4) (EC 3.1.1.-, 3.1.1.3), encoded by TGL5 [YOR081C]. PMID 22345606.
- triglyceride (1-16:1, 2-18:1, 3-16:1) + H2O + 2.94301 Triacylglycerol lipase 4 → H+ + palmitoleate + diglyceride (1-16:1, 2-18:1) in the lipid particle. TAG lipase (1-16:1, 2-18:1, 3-16:1), lipid particle (iso2) (EC 3.1.1.-, 3.1.1.3), encoded by TGL4 [YKR089C]. PMID 22345606.
- triglyceride (1-16:1, 2-18:1, 3-16:1) + H2O + 2.68347 Triacylglycerol lipase 3 → H+ + palmitoleate + diglyceride (1-16:1, 2-18:1) in the lipid particle. TAG lipase (1-16:1, 2-18:1, 3-16:1), lipid particle (iso3) (EC 3.1.1.-, 3.1.1.3), encoded by TGL3 [YMR313C]. PMID 22345606.
- triglyceride (1-16:1, 2-18:1, 3-16:1) + H2O + 2.25945 Triacylglycerol lipase 5 → H+ + palmitoleate + diglyceride (1-16:1, 2-18:1) in the lipid particle. TAG lipase (1-16:1, 2-18:1, 3-16:1), lipid particle (iso4) (EC 3.1.1.-, 3.1.1.3), encoded by TGL5 [YOR081C]. PMID 22345606.
- triglyceride (1-16:1, 2-18:1, 3-16:0) + H2O + 2.94301 Triacylglycerol lipase 4 → H+ + palmitate + diglyceride (1-16:1, 2-18:1) in the lipid particle. TAG lipase (1-16:1, 2-18:1, 3-16:0), lipid particle (iso2) (EC 3.1.1.-, 3.1.1.3), encoded by TGL4 [YKR089C]. PMID 22345606.
- triglyceride (1-16:1, 2-18:1, 3-16:0) + H2O + 2.68347 Triacylglycerol lipase 3 → H+ + palmitate + diglyceride (1-16:1, 2-18:1) in the lipid particle. TAG lipase (1-16:1, 2-18:1, 3-16:0), lipid particle (iso3) (EC 3.1.1.-, 3.1.1.3), encoded by TGL3 [YMR313C]. PMID 22345606.
- triglyceride (1-16:1, 2-18:1, 3-16:0) + H2O + 2.25945 Triacylglycerol lipase 5 → H+ + palmitate + diglyceride (1-16:1, 2-18:1) in the lipid particle. TAG lipase (1-16:1, 2-18:1, 3-16:0), lipid particle (iso4) (EC 3.1.1.-, 3.1.1.3), encoded by TGL5 [YOR081C]. PMID 22345606.
- palmitoyl-CoA [lipid particle] + diglyceride (1-18:0, 2-16:1) [lipid particle] + 2.66393 Diacylglycerol O-acyltransferase 1 [endoplasmic reticulum membrane] → CoA [lipid particle] + triglyceride (1-18:0, 2-16:1, 3-16:0) [lipid particle]. diacylglycerol acyltransferase (1-18:0, 2-16:1, 3-16:0), lipid particle (EC 2.3.1.20, 2.3.1.22), encoded by DGA1 [YOR245C]. PMID 22345606.
- triglyceride (1-18:0, 2-16:1, 3-16:0) + H2O + 1.35407 Lipid droplet hydrolase 1 → H+ + palmitate + diglyceride (1-18:0, 2-16:1) in the lipid particle. TAG lipase (1-18:0, 2-16:1, 3-16:0), lipid particle (iso1) (EC 3.1.1.-, 3.1.1.3), encoded by LDH1 [YBR204C]. PMID 22345606.
- palmitoleoyl-CoA(4-) [lipid particle] + diglyceride (1-18:0, 2-16:1) [lipid particle] + 2.66393 Diacylglycerol O-acyltransferase 1 [endoplasmic reticulum membrane] → CoA [lipid particle] + triglyceride (1-18:0, 2-16:1, 3-16:1) [lipid particle]. diacylglycerol acyltransferase (1-18:0, 2-16:1, 3-16:1), lipid particle (EC 2.3.1.20, 2.3.1.22), encoded by DGA1 [YOR245C]. PMID 22345606.
- triglyceride (1-18:0, 2-16:1, 3-16:1) + H2O + 1.35407 Lipid droplet hydrolase 1 → H+ + palmitoleate + diglyceride (1-18:0, 2-16:1) in the lipid particle. TAG lipase (1-18:0, 2-16:1, 3-16:1), lipid particle (iso1) (EC 3.1.1.-, 3.1.1.3), encoded by LDH1 [YBR204C]. PMID 22345606.
- stearoyl-CoA [lipid particle] + diglyceride (1-18:0, 2-16:1) [lipid particle] + 2.66393 Diacylglycerol O-acyltransferase 1 [endoplasmic reticulum membrane] → CoA [lipid particle] + triglyceride (1-18:0, 2-16:1, 3-18:0) [lipid particle]. diacylglycerol acyltransferase (1-18:0, 2-16:1, 3-18:0), lipid particle (EC 2.3.1.20, 2.3.1.22), encoded by DGA1 [YOR245C]. PMID 22345606.
- triglyceride (1-18:0, 2-16:1, 3-18:0) + H2O + 1.35407 Lipid droplet hydrolase 1 → H+ + stearate + diglyceride (1-18:0, 2-16:1) in the lipid particle. TAG lipase (1-18:0, 2-16:1, 3-18:0), lipid particle (iso1) (EC 3.1.1.-, 3.1.1.3), encoded by LDH1 [YBR204C]. PMID 22345606.
- oleoyl-CoA [lipid particle] + diglyceride (1-18:0, 2-16:1) [lipid particle] + 2.66393 Diacylglycerol O-acyltransferase 1 [endoplasmic reticulum membrane] → CoA [lipid particle] + triglyceride (1-18:0, 2-16:1, 3-18:1) [lipid particle]. diacylglycerol acyltransferase (1-18:0, 2-16:1, 3-18:1), lipid particle (EC 2.3.1.20, 2.3.1.22), encoded by DGA1 [YOR245C]. PMID 22345606.
- triglyceride (1-18:0, 2-16:1, 3-18:1) + H2O + 1.35407 Lipid droplet hydrolase 1 → H+ + oleate + diglyceride (1-18:0, 2-16:1) in the lipid particle. TAG lipase (1-18:0, 2-16:1, 3-18:1), lipid particle (iso1) (EC 3.1.1.-, 3.1.1.3), encoded by LDH1 [YBR204C]. PMID 22345606.
- diglyceride (1-18:0, 2-16:1) + H2O + 2.68347 Triacylglycerol lipase 3 → H+ + palmitoleate + 1-monoglyceride (18:0) in the lipid particle. DAG lipase (1-18:0, 2-16:1), lipid particle (EC 3.1.1.3), encoded by TGL3 [YMR313C]. PMID 22345606.
- H2O + 1-monoglyceride (18:0) + 0.233124 Monoglyceride lipase → H+ + stearate + glycerol in the lipid particle. MAG lipase (1-18:0), lipid particle (EC 3.1.1.23), encoded by YJU3 [YKL094W]. PMID 22345606.
- triglyceride (1-18:0, 2-16:1, 3-18:1) + H2O + 2.94301 Triacylglycerol lipase 4 → H+ + oleate + diglyceride (1-18:0, 2-16:1) in the lipid particle. TAG lipase (1-18:0, 2-16:1, 3-18:1), lipid particle (iso2) (EC 3.1.1.-, 3.1.1.3), encoded by TGL4 [YKR089C]. PMID 22345606.
- triglyceride (1-18:0, 2-16:1, 3-18:1) + H2O + 2.68347 Triacylglycerol lipase 3 → H+ + oleate + diglyceride (1-18:0, 2-16:1) in the lipid particle. TAG lipase (1-18:0, 2-16:1, 3-18:1), lipid particle (iso3) (EC 3.1.1.-, 3.1.1.3), encoded by TGL3 [YMR313C]. PMID 22345606.
- triglyceride (1-18:0, 2-16:1, 3-18:1) + H2O + 2.25945 Triacylglycerol lipase 5 → H+ + oleate + diglyceride (1-18:0, 2-16:1) in the lipid particle. TAG lipase (1-18:0, 2-16:1, 3-18:1), lipid particle (iso4) (EC 3.1.1.-, 3.1.1.3), encoded by TGL5 [YOR081C]. PMID 22345606.
- triglyceride (1-18:0, 2-16:1, 3-18:0) + H2O + 2.94301 Triacylglycerol lipase 4 → H+ + stearate + diglyceride (1-18:0, 2-16:1) in the lipid particle. TAG lipase (1-18:0, 2-16:1, 3-18:0), lipid particle (iso2) (EC 3.1.1.-, 3.1.1.3), encoded by TGL4 [YKR089C]. PMID 22345606.
- triglyceride (1-18:0, 2-16:1, 3-18:0) + H2O + 2.68347 Triacylglycerol lipase 3 → H+ + stearate + diglyceride (1-18:0, 2-16:1) in the lipid particle. TAG lipase (1-18:0, 2-16:1, 3-18:0), lipid particle (iso3) (EC 3.1.1.-, 3.1.1.3), encoded by TGL3 [YMR313C]. PMID 22345606.
- triglyceride (1-18:0, 2-16:1, 3-18:0) + H2O + 2.25945 Triacylglycerol lipase 5 → H+ + stearate + diglyceride (1-18:0, 2-16:1) in the lipid particle. TAG lipase (1-18:0, 2-16:1, 3-18:0), lipid particle (iso4) (EC 3.1.1.-, 3.1.1.3), encoded by TGL5 [YOR081C]. PMID 22345606.
- triglyceride (1-18:0, 2-16:1, 3-16:1) + H2O + 2.94301 Triacylglycerol lipase 4 → H+ + palmitoleate + diglyceride (1-18:0, 2-16:1) in the lipid particle. TAG lipase (1-18:0, 2-16:1, 3-16:1), lipid particle (iso2) (EC 3.1.1.-, 3.1.1.3), encoded by TGL4 [YKR089C]. PMID 22345606.
- triglyceride (1-18:0, 2-16:1, 3-16:1) + H2O + 2.68347 Triacylglycerol lipase 3 → H+ + palmitoleate + diglyceride (1-18:0, 2-16:1) in the lipid particle. TAG lipase (1-18:0, 2-16:1, 3-16:1), lipid particle (iso3) (EC 3.1.1.-, 3.1.1.3), encoded by TGL3 [YMR313C]. PMID 22345606.
- triglyceride (1-18:0, 2-16:1, 3-16:1) + H2O + 2.25945 Triacylglycerol lipase 5 → H+ + palmitoleate + diglyceride (1-18:0, 2-16:1) in the lipid particle. TAG lipase (1-18:0, 2-16:1, 3-16:1), lipid particle (iso4) (EC 3.1.1.-, 3.1.1.3), encoded by TGL5 [YOR081C]. PMID 22345606.
- triglyceride (1-18:0, 2-16:1, 3-16:0) + H2O + 2.94301 Triacylglycerol lipase 4 → H+ + palmitate + diglyceride (1-18:0, 2-16:1) in the lipid particle. TAG lipase (1-18:0, 2-16:1, 3-16:0), lipid particle (iso2) (EC 3.1.1.-, 3.1.1.3), encoded by TGL4 [YKR089C]. PMID 22345606.
- triglyceride (1-18:0, 2-16:1, 3-16:0) + H2O + 2.68347 Triacylglycerol lipase 3 → H+ + palmitate + diglyceride (1-18:0, 2-16:1) in the lipid particle. TAG lipase (1-18:0, 2-16:1, 3-16:0), lipid particle (iso3) (EC 3.1.1.-, 3.1.1.3), encoded by TGL3 [YMR313C]. PMID 22345606.
- triglyceride (1-18:0, 2-16:1, 3-16:0) + H2O + 2.25945 Triacylglycerol lipase 5 → H+ + palmitate + diglyceride (1-18:0, 2-16:1) in the lipid particle. TAG lipase (1-18:0, 2-16:1, 3-16:0), lipid particle (iso4) (EC 3.1.1.-, 3.1.1.3), encoded by TGL5 [YOR081C]. PMID 22345606.
- palmitoyl-CoA [lipid particle] + diglyceride (1-18:0, 2-18:1) [lipid particle] + 2.66393 Diacylglycerol O-acyltransferase 1 [endoplasmic reticulum membrane] → CoA [lipid particle] + triglyceride (1-18:0, 2-18:1, 3-16:0) [lipid particle]. diacylglycerol acyltransferase (1-18:0, 2-18:1, 3-16:0), lipid particle (EC 2.3.1.20, 2.3.1.22), encoded by DGA1 [YOR245C]. PMID 22345606.
- triglyceride (1-18:0, 2-18:1, 3-16:0) + H2O + 1.35407 Lipid droplet hydrolase 1 → H+ + palmitate + diglyceride (1-18:0, 2-18:1) in the lipid particle. TAG lipase (1-18:0, 2-18:1, 3-16:0), lipid particle (iso1) (EC 3.1.1.-, 3.1.1.3), encoded by LDH1 [YBR204C]. PMID 22345606.
- palmitoleoyl-CoA(4-) [lipid particle] + diglyceride (1-18:0, 2-18:1) [lipid particle] + 2.66393 Diacylglycerol O-acyltransferase 1 [endoplasmic reticulum membrane] → CoA [lipid particle] + triglyceride (1-18:0, 2-18:1, 3-16:1) [lipid particle]. diacylglycerol acyltransferase (1-18:0, 2-18:1, 3-16:1), lipid particle (EC 2.3.1.20, 2.3.1.22), encoded by DGA1 [YOR245C]. PMID 22345606.
- triglyceride (1-18:0, 2-18:1, 3-16:1) + H2O + 1.35407 Lipid droplet hydrolase 1 → H+ + palmitoleate + diglyceride (1-18:0, 2-18:1) in the lipid particle. TAG lipase (1-18:0, 2-18:1, 3-16:1), lipid particle (iso1) (EC 3.1.1.-, 3.1.1.3), encoded by LDH1 [YBR204C]. PMID 22345606.
- stearoyl-CoA [lipid particle] + diglyceride (1-18:0, 2-18:1) [lipid particle] + 2.66393 Diacylglycerol O-acyltransferase 1 [endoplasmic reticulum membrane] → CoA [lipid particle] + triglyceride (1-18:0, 2-18:1, 3-18:0) [lipid particle]. diacylglycerol acyltransferase (1-18:0, 2-18:1, 3-18:0), lipid particle (EC 2.3.1.20, 2.3.1.22), encoded by DGA1 [YOR245C]. PMID 22345606.
- triglyceride (1-18:0, 2-18:1, 3-18:0) + H2O + 1.35407 Lipid droplet hydrolase 1 → H+ + stearate + diglyceride (1-18:0, 2-18:1) in the lipid particle. TAG lipase (1-18:0, 2-18:1, 3-18:0), lipid particle (iso1) (EC 3.1.1.-, 3.1.1.3), encoded by LDH1 [YBR204C]. PMID 22345606.
- oleoyl-CoA [lipid particle] + diglyceride (1-18:0, 2-18:1) [lipid particle] + 2.66393 Diacylglycerol O-acyltransferase 1 [endoplasmic reticulum membrane] → CoA [lipid particle] + triglyceride (1-18:0, 2-18:1, 3-18:1) [lipid particle]. diacylglycerol acyltransferase (1-18:0, 2-18:1, 3-18:1), lipid particle (EC 2.3.1.20, 2.3.1.22), encoded by DGA1 [YOR245C]. PMID 22345606.
- triglyceride (1-18:0, 2-18:1, 3-18:1) + H2O + 1.35407 Lipid droplet hydrolase 1 → H+ + oleate + diglyceride (1-18:0, 2-18:1) in the lipid particle. TAG lipase (1-18:0, 2-18:1, 3-18:1), lipid particle (iso1) (EC 3.1.1.-, 3.1.1.3), encoded by LDH1 [YBR204C]. PMID 22345606.
- diglyceride (1-18:0, 2-18:1) + H2O + 2.68347 Triacylglycerol lipase 3 → H+ + oleate + 1-monoglyceride (18:0) in the lipid particle. DAG lipase (1-18:0, 2-18:1), lipid particle (EC 3.1.1.3), encoded by TGL3 [YMR313C]. PMID 22345606.
- triglyceride (1-18:0, 2-18:1, 3-18:1) + H2O + 2.94301 Triacylglycerol lipase 4 → H+ + oleate + diglyceride (1-18:0, 2-18:1) in the lipid particle. TAG lipase (1-18:0, 2-18:1, 3-18:1), lipid particle (iso2) (EC 3.1.1.-, 3.1.1.3), encoded by TGL4 [YKR089C]. PMID 22345606.
- triglyceride (1-18:0, 2-18:1, 3-18:1) + H2O + 2.68347 Triacylglycerol lipase 3 → H+ + oleate + diglyceride (1-18:0, 2-18:1) in the lipid particle. TAG lipase (1-18:0, 2-18:1, 3-18:1), lipid particle (iso3) (EC 3.1.1.-, 3.1.1.3), encoded by TGL3 [YMR313C]. PMID 22345606.
- triglyceride (1-18:0, 2-18:1, 3-18:1) + H2O + 2.25945 Triacylglycerol lipase 5 → H+ + oleate + diglyceride (1-18:0, 2-18:1) in the lipid particle. TAG lipase (1-18:0, 2-18:1, 3-18:1), lipid particle (iso4) (EC 3.1.1.-, 3.1.1.3), encoded by TGL5 [YOR081C]. PMID 22345606.
- triglyceride (1-18:0, 2-18:1, 3-18:0) + H2O + 2.94301 Triacylglycerol lipase 4 → H+ + stearate + diglyceride (1-18:0, 2-18:1) in the lipid particle. TAG lipase (1-18:0, 2-18:1, 3-18:0), lipid particle (iso2) (EC 3.1.1.-, 3.1.1.3), encoded by TGL4 [YKR089C]. PMID 22345606.
- triglyceride (1-18:0, 2-18:1, 3-18:0) + H2O + 2.68347 Triacylglycerol lipase 3 → H+ + stearate + diglyceride (1-18:0, 2-18:1) in the lipid particle. TAG lipase (1-18:0, 2-18:1, 3-18:0), lipid particle (iso3) (EC 3.1.1.-, 3.1.1.3), encoded by TGL3 [YMR313C]. PMID 22345606.
- triglyceride (1-18:0, 2-18:1, 3-18:0) + H2O + 2.25945 Triacylglycerol lipase 5 → H+ + stearate + diglyceride (1-18:0, 2-18:1) in the lipid particle. TAG lipase (1-18:0, 2-18:1, 3-18:0), lipid particle (iso4) (EC 3.1.1.-, 3.1.1.3), encoded by TGL5 [YOR081C]. PMID 22345606.
- triglyceride (1-18:0, 2-18:1, 3-16:1) + H2O + 2.94301 Triacylglycerol lipase 4 → H+ + palmitoleate + diglyceride (1-18:0, 2-18:1) in the lipid particle. TAG lipase (1-18:0, 2-18:1, 3-16:1), lipid particle (iso2) (EC 3.1.1.-, 3.1.1.3), encoded by TGL4 [YKR089C]. PMID 22345606.
- triglyceride (1-18:0, 2-18:1, 3-16:1) + H2O + 2.68347 Triacylglycerol lipase 3 → H+ + palmitoleate + diglyceride (1-18:0, 2-18:1) in the lipid particle. TAG lipase (1-18:0, 2-18:1, 3-16:1), lipid particle (iso3) (EC 3.1.1.-, 3.1.1.3), encoded by TGL3 [YMR313C]. PMID 22345606.
- triglyceride (1-18:0, 2-18:1, 3-16:1) + H2O + 2.25945 Triacylglycerol lipase 5 → H+ + palmitoleate + diglyceride (1-18:0, 2-18:1) in the lipid particle. TAG lipase (1-18:0, 2-18:1, 3-16:1), lipid particle (iso4) (EC 3.1.1.-, 3.1.1.3), encoded by TGL5 [YOR081C]. PMID 22345606.
- triglyceride (1-18:0, 2-18:1, 3-16:0) + H2O + 2.94301 Triacylglycerol lipase 4 → H+ + palmitate + diglyceride (1-18:0, 2-18:1) in the lipid particle. TAG lipase (1-18:0, 2-18:1, 3-16:0), lipid particle (iso2) (EC 3.1.1.-, 3.1.1.3), encoded by TGL4 [YKR089C]. PMID 22345606.
- triglyceride (1-18:0, 2-18:1, 3-16:0) + H2O + 2.68347 Triacylglycerol lipase 3 → H+ + palmitate + diglyceride (1-18:0, 2-18:1) in the lipid particle. TAG lipase (1-18:0, 2-18:1, 3-16:0), lipid particle (iso3) (EC 3.1.1.-, 3.1.1.3), encoded by TGL3 [YMR313C]. PMID 22345606.
- triglyceride (1-18:0, 2-18:1, 3-16:0) + H2O + 2.25945 Triacylglycerol lipase 5 → H+ + palmitate + diglyceride (1-18:0, 2-18:1) in the lipid particle. TAG lipase (1-18:0, 2-18:1, 3-16:0), lipid particle (iso4) (EC 3.1.1.-, 3.1.1.3), encoded by TGL5 [YOR081C]. PMID 22345606.
- palmitoyl-CoA [lipid particle] + diglyceride (1-18:1, 2-16:1) [lipid particle] + 2.66393 Diacylglycerol O-acyltransferase 1 [endoplasmic reticulum membrane] → CoA [lipid particle] + triglyceride (1-18:1, 2-16:1, 3-16:0) [lipid particle]. diacylglycerol acyltransferase (1-18:1, 2-16:1, 3-16:0), lipid particle (EC 2.3.1.20, 2.3.1.22), encoded by DGA1 [YOR245C]. PMID 22345606.
- triglyceride (1-18:1, 2-16:1, 3-16:0) + H2O + 1.35407 Lipid droplet hydrolase 1 → H+ + palmitate + diglyceride (1-18:1, 2-16:1) in the lipid particle. TAG lipase (1-18:1, 2-16:1, 3-16:0), lipid particle (iso1) (EC 3.1.1.-, 3.1.1.3), encoded by LDH1 [YBR204C]. PMID 22345606.
- palmitoleoyl-CoA(4-) [lipid particle] + diglyceride (1-18:1, 2-16:1) [lipid particle] + 2.66393 Diacylglycerol O-acyltransferase 1 [endoplasmic reticulum membrane] → CoA [lipid particle] + triglyceride (1-18:1, 2-16:1, 3-16:1) [lipid particle]. diacylglycerol acyltransferase (1-18:1, 2-16:1, 3-16:1), lipid particle (EC 2.3.1.20, 2.3.1.22), encoded by DGA1 [YOR245C]. PMID 22345606.
- triglyceride (1-18:1, 2-16:1, 3-16:1) + H2O + 1.35407 Lipid droplet hydrolase 1 → H+ + palmitoleate + diglyceride (1-18:1, 2-16:1) in the lipid particle. TAG lipase (1-18:1, 2-16:1, 3-16:1), lipid particle (iso1) (EC 3.1.1.-, 3.1.1.3), encoded by LDH1 [YBR204C]. PMID 22345606.
- stearoyl-CoA [lipid particle] + diglyceride (1-18:1, 2-16:1) [lipid particle] + 2.66393 Diacylglycerol O-acyltransferase 1 [endoplasmic reticulum membrane] → CoA [lipid particle] + triglyceride (1-18:1, 2-16:1, 3-18:0) [lipid particle]. diacylglycerol acyltransferase (1-18:1, 2-16:1, 3-18:0), lipid particle (EC 2.3.1.20, 2.3.1.22), encoded by DGA1 [YOR245C]. PMID 22345606.
- triglyceride (1-18:1, 2-16:1, 3-18:0) + H2O + 1.35407 Lipid droplet hydrolase 1 → H+ + stearate + diglyceride (1-18:1, 2-16:1) in the lipid particle. TAG lipase (1-18:1, 2-16:1, 3-18:0), lipid particle (iso1) (EC 3.1.1.-, 3.1.1.3), encoded by LDH1 [YBR204C]. PMID 22345606.
- oleoyl-CoA [lipid particle] + diglyceride (1-18:1, 2-16:1) [lipid particle] + 2.66393 Diacylglycerol O-acyltransferase 1 [endoplasmic reticulum membrane] → CoA [lipid particle] + triglyceride (1-18:1, 2-16:1, 3-18:1) [lipid particle]. diacylglycerol acyltransferase (1-18:1, 2-16:1, 3-18:1), lipid particle (EC 2.3.1.20, 2.3.1.22), encoded by DGA1 [YOR245C]. PMID 22345606.
- triglyceride (1-18:1, 2-16:1, 3-18:1) + H2O + 1.35407 Lipid droplet hydrolase 1 → H+ + oleate + diglyceride (1-18:1, 2-16:1) in the lipid particle. TAG lipase (1-18:1, 2-16:1, 3-18:1), lipid particle (iso1) (EC 3.1.1.-, 3.1.1.3), encoded by LDH1 [YBR204C]. PMID 22345606.
- diglyceride (1-18:1, 2-16:1) + H2O + 2.68347 Triacylglycerol lipase 3 → H+ + palmitoleate + 1-monoglyceride (18:1) in the lipid particle. DAG lipase (1-18:1, 2-16:1), lipid particle (EC 3.1.1.3), encoded by TGL3 [YMR313C]. PMID 22345606.
- H2O + 1-monoglyceride (18:1) + 0.233124 Monoglyceride lipase → H+ + oleate + glycerol in the lipid particle. MAG lipase (1-18:1), lipid particle (EC 3.1.1.23), encoded by YJU3 [YKL094W]. PMID 22345606.
- triglyceride (1-18:1, 2-16:1, 3-18:1) + H2O + 2.94301 Triacylglycerol lipase 4 → H+ + oleate + diglyceride (1-18:1, 2-16:1) in the lipid particle. TAG lipase (1-18:1, 2-16:1, 3-18:1), lipid particle (iso2) (EC 3.1.1.-, 3.1.1.3), encoded by TGL4 [YKR089C]. PMID 22345606.
- triglyceride (1-18:1, 2-16:1, 3-18:1) + H2O + 2.68347 Triacylglycerol lipase 3 → H+ + oleate + diglyceride (1-18:1, 2-16:1) in the lipid particle. TAG lipase (1-18:1, 2-16:1, 3-18:1), lipid particle (iso3) (EC 3.1.1.-, 3.1.1.3), encoded by TGL3 [YMR313C]. PMID 22345606.
- triglyceride (1-18:1, 2-16:1, 3-18:1) + H2O + 2.25945 Triacylglycerol lipase 5 → H+ + oleate + diglyceride (1-18:1, 2-16:1) in the lipid particle. TAG lipase (1-18:1, 2-16:1, 3-18:1), lipid particle (iso4) (EC 3.1.1.-, 3.1.1.3), encoded by TGL5 [YOR081C]. PMID 22345606.
- triglyceride (1-18:1, 2-16:1, 3-18:0) + H2O + 2.94301 Triacylglycerol lipase 4 → H+ + stearate + diglyceride (1-18:1, 2-16:1) in the lipid particle. TAG lipase (1-18:1, 2-16:1, 3-18:0), lipid particle (iso2) (EC 3.1.1.-, 3.1.1.3), encoded by TGL4 [YKR089C]. PMID 22345606.
- triglyceride (1-18:1, 2-16:1, 3-18:0) + H2O + 2.68347 Triacylglycerol lipase 3 → H+ + stearate + diglyceride (1-18:1, 2-16:1) in the lipid particle. TAG lipase (1-18:1, 2-16:1, 3-18:0), lipid particle (iso3) (EC 3.1.1.-, 3.1.1.3), encoded by TGL3 [YMR313C]. PMID 22345606.
- triglyceride (1-18:1, 2-16:1, 3-18:0) + H2O + 2.25945 Triacylglycerol lipase 5 → H+ + stearate + diglyceride (1-18:1, 2-16:1) in the lipid particle. TAG lipase (1-18:1, 2-16:1, 3-18:0), lipid particle (iso4) (EC 3.1.1.-, 3.1.1.3), encoded by TGL5 [YOR081C]. PMID 22345606.
- triglyceride (1-18:1, 2-16:1, 3-16:1) + H2O + 2.94301 Triacylglycerol lipase 4 → H+ + palmitoleate + diglyceride (1-18:1, 2-16:1) in the lipid particle. TAG lipase (1-18:1, 2-16:1, 3-16:1), lipid particle (iso2) (EC 3.1.1.-, 3.1.1.3), encoded by TGL4 [YKR089C]. PMID 22345606.
- triglyceride (1-18:1, 2-16:1, 3-16:1) + H2O + 2.68347 Triacylglycerol lipase 3 → H+ + palmitoleate + diglyceride (1-18:1, 2-16:1) in the lipid particle. TAG lipase (1-18:1, 2-16:1, 3-16:1), lipid particle (iso3) (EC 3.1.1.-, 3.1.1.3), encoded by TGL3 [YMR313C]. PMID 22345606.
- triglyceride (1-18:1, 2-16:1, 3-16:1) + H2O + 2.25945 Triacylglycerol lipase 5 → H+ + palmitoleate + diglyceride (1-18:1, 2-16:1) in the lipid particle. TAG lipase (1-18:1, 2-16:1, 3-16:1), lipid particle (iso4) (EC 3.1.1.-, 3.1.1.3), encoded by TGL5 [YOR081C]. PMID 22345606.
- triglyceride (1-18:1, 2-16:1, 3-16:0) + H2O + 2.94301 Triacylglycerol lipase 4 → H+ + palmitate + diglyceride (1-18:1, 2-16:1) in the lipid particle. TAG lipase (1-18:1, 2-16:1, 3-16:0), lipid particle (iso2) (EC 3.1.1.-, 3.1.1.3), encoded by TGL4 [YKR089C]. PMID 22345606.
- triglyceride (1-18:1, 2-16:1, 3-16:0) + H2O + 2.68347 Triacylglycerol lipase 3 → H+ + palmitate + diglyceride (1-18:1, 2-16:1) in the lipid particle. TAG lipase (1-18:1, 2-16:1, 3-16:0), lipid particle (iso3) (EC 3.1.1.-, 3.1.1.3), encoded by TGL3 [YMR313C]. PMID 22345606.
- triglyceride (1-18:1, 2-16:1, 3-16:0) + H2O + 2.25945 Triacylglycerol lipase 5 → H+ + palmitate + diglyceride (1-18:1, 2-16:1) in the lipid particle. TAG lipase (1-18:1, 2-16:1, 3-16:0), lipid particle (iso4) (EC 3.1.1.-, 3.1.1.3), encoded by TGL5 [YOR081C]. PMID 22345606.
- palmitoyl-CoA [lipid particle] + diglyceride (1-18:1, 2-18:1) [lipid particle] + 2.66393 Diacylglycerol O-acyltransferase 1 [endoplasmic reticulum membrane] → CoA [lipid particle] + triglyceride (1-18:1, 2-18:1, 3-16:0) [lipid particle]. diacylglycerol acyltransferase (1-18:1, 2-18:1, 3-16:0), lipid particle (EC 2.3.1.20, 2.3.1.22), encoded by DGA1 [YOR245C]. PMID 22345606.
- triglyceride (1-18:1, 2-18:1, 3-16:0) + H2O + 1.35407 Lipid droplet hydrolase 1 → H+ + palmitate + diglyceride (1-18:1, 2-18:1) in the lipid particle. TAG lipase (1-18:1, 2-18:1, 3-16:0), lipid particle (iso1) (EC 3.1.1.-, 3.1.1.3), encoded by LDH1 [YBR204C]. PMID 22345606.
- palmitoleoyl-CoA(4-) [lipid particle] + diglyceride (1-18:1, 2-18:1) [lipid particle] + 2.66393 Diacylglycerol O-acyltransferase 1 [endoplasmic reticulum membrane] → CoA [lipid particle] + triglyceride (1-18:1, 2-18:1, 3-16:1) [lipid particle]. diacylglycerol acyltransferase (1-18:1, 2-18:1, 3-16:1), lipid particle (EC 2.3.1.20, 2.3.1.22), encoded by DGA1 [YOR245C]. PMID 22345606.
- triglyceride (1-18:1, 2-18:1, 3-16:1) + H2O + 1.35407 Lipid droplet hydrolase 1 → H+ + palmitoleate + diglyceride (1-18:1, 2-18:1) in the lipid particle. TAG lipase (1-18:1, 2-18:1, 3-16:1), lipid particle (iso1) (EC 3.1.1.-, 3.1.1.3), encoded by LDH1 [YBR204C]. PMID 22345606.
- stearoyl-CoA [lipid particle] + diglyceride (1-18:1, 2-18:1) [lipid particle] + 2.66393 Diacylglycerol O-acyltransferase 1 [endoplasmic reticulum membrane] → CoA [lipid particle] + triglyceride (1-18:1, 2-18:1, 3-18:0) [lipid particle]. diacylglycerol acyltransferase (1-18:1, 2-18:1, 3-18:0), lipid particle (EC 2.3.1.20, 2.3.1.22), encoded by DGA1 [YOR245C]. PMID 22345606.
- triglyceride (1-18:1, 2-18:1, 3-18:0) + H2O + 1.35407 Lipid droplet hydrolase 1 → H+ + stearate + diglyceride (1-18:1, 2-18:1) in the lipid particle. TAG lipase (1-18:1, 2-18:1, 3-18:0), lipid particle (iso1) (EC 3.1.1.-, 3.1.1.3), encoded by LDH1 [YBR204C]. PMID 22345606.
- oleoyl-CoA [lipid particle] + diglyceride (1-18:1, 2-18:1) [lipid particle] + 2.66393 Diacylglycerol O-acyltransferase 1 [endoplasmic reticulum membrane] → CoA [lipid particle] + triglyceride (1-18:1, 2-18:1, 3-18:1) [lipid particle]. diacylglycerol acyltransferase (1-18:1, 2-18:1, 3-18:1), lipid particle (EC 2.3.1.20, 2.3.1.22), encoded by DGA1 [YOR245C]. PMID 22345606.
- triglyceride (1-18:1, 2-18:1, 3-18:1) + H2O + 1.35407 Lipid droplet hydrolase 1 → H+ + oleate + diglyceride (1-18:1, 2-18:1) in the lipid particle. TAG lipase (1-18:1, 2-18:1, 3-18:1), lipid particle (iso1) (EC 3.1.1.-, 3.1.1.3), encoded by LDH1 [YBR204C]. PMID 22345606.
- diglyceride (1-18:1, 2-18:1) + H2O + 2.68347 Triacylglycerol lipase 3 → H+ + oleate + 1-monoglyceride (18:1) in the lipid particle. DAG lipase (1-18:1, 2-18:1), lipid particle (EC 3.1.1.3), encoded by TGL3 [YMR313C]. PMID 22345606.
- triglyceride (1-18:1, 2-18:1, 3-18:1) + H2O + 2.94301 Triacylglycerol lipase 4 → H+ + oleate + diglyceride (1-18:1, 2-18:1) in the lipid particle. TAG lipase (1-18:1, 2-18:1, 3-18:1), lipid particle (iso2) (EC 3.1.1.-, 3.1.1.3), encoded by TGL4 [YKR089C]. PMID 22345606.
- triglyceride (1-18:1, 2-18:1, 3-18:1) + H2O + 2.68347 Triacylglycerol lipase 3 → H+ + oleate + diglyceride (1-18:1, 2-18:1) in the lipid particle. TAG lipase (1-18:1, 2-18:1, 3-18:1), lipid particle (iso3) (EC 3.1.1.-, 3.1.1.3), encoded by TGL3 [YMR313C]. PMID 22345606.
- triglyceride (1-18:1, 2-18:1, 3-18:1) + H2O + 2.25945 Triacylglycerol lipase 5 → H+ + oleate + diglyceride (1-18:1, 2-18:1) in the lipid particle. TAG lipase (1-18:1, 2-18:1, 3-18:1), lipid particle (iso4) (EC 3.1.1.-, 3.1.1.3), encoded by TGL5 [YOR081C]. PMID 22345606.
- triglyceride (1-18:1, 2-18:1, 3-18:0) + H2O + 2.94301 Triacylglycerol lipase 4 → H+ + stearate + diglyceride (1-18:1, 2-18:1) in the lipid particle. TAG lipase (1-18:1, 2-18:1, 3-18:0), lipid particle (iso2) (EC 3.1.1.-, 3.1.1.3), encoded by TGL4 [YKR089C]. PMID 22345606.
- triglyceride (1-18:1, 2-18:1, 3-18:0) + H2O + 2.68347 Triacylglycerol lipase 3 → H+ + stearate + diglyceride (1-18:1, 2-18:1) in the lipid particle. TAG lipase (1-18:1, 2-18:1, 3-18:0), lipid particle (iso3) (EC 3.1.1.-, 3.1.1.3), encoded by TGL3 [YMR313C]. PMID 22345606.
- triglyceride (1-18:1, 2-18:1, 3-18:0) + H2O + 2.25945 Triacylglycerol lipase 5 → H+ + stearate + diglyceride (1-18:1, 2-18:1) in the lipid particle. TAG lipase (1-18:1, 2-18:1, 3-18:0), lipid particle (iso4) (EC 3.1.1.-, 3.1.1.3), encoded by TGL5 [YOR081C]. PMID 22345606.
- triglyceride (1-18:1, 2-18:1, 3-16:1) + H2O + 2.94301 Triacylglycerol lipase 4 → H+ + palmitoleate + diglyceride (1-18:1, 2-18:1) in the lipid particle. TAG lipase (1-18:1, 2-18:1, 3-16:1), lipid particle (iso2) (EC 3.1.1.-, 3.1.1.3), encoded by TGL4 [YKR089C]. PMID 22345606.
- triglyceride (1-18:1, 2-18:1, 3-16:1) + H2O + 2.68347 Triacylglycerol lipase 3 → H+ + palmitoleate + diglyceride (1-18:1, 2-18:1) in the lipid particle. TAG lipase (1-18:1, 2-18:1, 3-16:1), lipid particle (iso3) (EC 3.1.1.-, 3.1.1.3), encoded by TGL3 [YMR313C]. PMID 22345606.
- triglyceride (1-18:1, 2-18:1, 3-16:1) + H2O + 2.25945 Triacylglycerol lipase 5 → H+ + palmitoleate + diglyceride (1-18:1, 2-18:1) in the lipid particle. TAG lipase (1-18:1, 2-18:1, 3-16:1), lipid particle (iso4) (EC 3.1.1.-, 3.1.1.3), encoded by TGL5 [YOR081C]. PMID 22345606.
- triglyceride (1-18:1, 2-18:1, 3-16:0) + H2O + 2.94301 Triacylglycerol lipase 4 → H+ + palmitate + diglyceride (1-18:1, 2-18:1) in the lipid particle. TAG lipase (1-18:1, 2-18:1, 3-16:0), lipid particle (iso2) (EC 3.1.1.-, 3.1.1.3), encoded by TGL4 [YKR089C]. PMID 22345606.
- triglyceride (1-18:1, 2-18:1, 3-16:0) + H2O + 2.68347 Triacylglycerol lipase 3 → H+ + palmitate + diglyceride (1-18:1, 2-18:1) in the lipid particle. TAG lipase (1-18:1, 2-18:1, 3-16:0), lipid particle (iso3) (EC 3.1.1.-, 3.1.1.3), encoded by TGL3 [YMR313C]. PMID 22345606.
- triglyceride (1-18:1, 2-18:1, 3-16:0) + H2O + 2.25945 Triacylglycerol lipase 5 → H+ + palmitate + diglyceride (1-18:1, 2-18:1) in the lipid particle. TAG lipase (1-18:1, 2-18:1, 3-16:0), lipid particle (iso4) (EC 3.1.1.-, 3.1.1.3), encoded by TGL5 [YOR081C]. PMID 22345606.
- H2O + 1,2-diacylglycerol 3-diphosphate (1-16:0, 2-16:1) + 3.24937 Diacylglycerol pyrophosphate phosphatase 1 → phosphatidate (1-16:0, 2-16:1) + phosphate + 2 H+ in the vacuolar membrane. DGPP phosphatase (1-16:0, 2-16:1), vacuolar membrane (EC 3.1.3.4, 3.1.3.81), encoded by DPP1 [YDR284C]. PMID 22345606.
- phosphatidate (1-16:0, 2-16:1) + H+ + ATP ⇌ ADP + 1,2-diacylglycerol 3-diphosphate (1-16:0, 2-16:1) in the vacuolar membrane. PA kinase (1-16:0, 2-16:1), vacuolar membrane, no gene assigned.
- H2O + 1,2-diacylglycerol 3-diphosphate (1-16:1, 2-16:1) + 3.24937 Diacylglycerol pyrophosphate phosphatase 1 → phosphate + phosphatidate (1-16:1, 2-16:1) + 2 H+ in the vacuolar membrane. DGPP phosphatase (1-16:1, 2-16:1), vacuolar membrane (EC 3.1.3.4, 3.1.3.81), encoded by DPP1 [YDR284C]. PMID 22345606.
- phosphatidate (1-16:1, 2-16:1) + H+ + ATP ⇌ ADP + 1,2-diacylglycerol 3-diphosphate (1-16:1, 2-16:1) in the vacuolar membrane. PA kinase (1-16:1, 2-16:1), vacuolar membrane, no gene assigned.
- H2O + 1,2-diacylglycerol 3-diphosphate (1-18:0, 2-16:1) + 3.24937 Diacylglycerol pyrophosphate phosphatase 1 → phosphate + phosphatidate (1-18:0, 2-16:1) + 2 H+ in the vacuolar membrane. DGPP phosphatase (1-18:0, 2-16:1), vacuolar membrane (EC 3.1.3.4, 3.1.3.81), encoded by DPP1 [YDR284C]. PMID 22345606.
- phosphatidate (1-18:0, 2-16:1) + H+ + ATP ⇌ ADP + 1,2-diacylglycerol 3-diphosphate (1-18:0, 2-16:1) in the vacuolar membrane. PA kinase (1-18:0, 2-16:1), vacuolar membrane, no gene assigned.
- H2O + 1,2-diacylglycerol 3-diphosphate (1-18:1, 2-16:1) + 3.24937 Diacylglycerol pyrophosphate phosphatase 1 → phosphate + phosphatidate (1-18:1, 2-16:1) + 2 H+ in the vacuolar membrane. DGPP phosphatase (1-18:1, 2-16:1), vacuolar membrane (EC 3.1.3.4, 3.1.3.81), encoded by DPP1 [YDR284C]. PMID 22345606.
- phosphatidate (1-18:1, 2-16:1) + H+ + ATP ⇌ ADP + 1,2-diacylglycerol 3-diphosphate (1-18:1, 2-16:1) in the vacuolar membrane. PA kinase (1-18:1, 2-16:1), vacuolar membrane, no gene assigned.
- H2O + 1,2-diacylglycerol 3-diphosphate (1-16:0, 2-18:1) + 0.92955 Diacylglycerol pyrophosphate phosphatase 1 → phosphate + phosphatidate (1-16:0, 2-18:1) + 2 H+ in the vacuolar membrane. DGPP phosphatase (1-16:0, 2-18:1), vacuolar membrane (EC 3.1.3.4, 3.1.3.81), encoded by DPP1 [YDR284C]. PMID 22345606.
- phosphatidate (1-16:0, 2-18:1) + H+ + ATP ⇌ ADP + 1,2-diacylglycerol 3-diphosphate (1-16:0, 2-18:1) in the vacuolar membrane. PA kinase (1-16:0, 2-18:1), vacuolar membrane, no gene assigned.
- H2O + 1,2-diacylglycerol 3-diphosphate (1-16:1, 2-18:1) + 3.24937 Diacylglycerol pyrophosphate phosphatase 1 → phosphate + phosphatidate (1-16:1, 2-18:1) + 2 H+ in the vacuolar membrane. DGPP phosphatase (1-16:1, 2-18:1), vacuolar membrane (EC 3.1.3.4, 3.1.3.81), encoded by DPP1 [YDR284C]. PMID 22345606.
- phosphatidate (1-16:1, 2-18:1) + H+ + ATP ⇌ ADP + 1,2-diacylglycerol 3-diphosphate (1-16:1, 2-18:1) in the vacuolar membrane. PA kinase (1-16:1, 2-18:1), vacuolar membrane, no gene assigned.
- H2O + 1,2-diacylglycerol 3-diphosphate (1-18:0, 2-18:1) + 3.24937 Diacylglycerol pyrophosphate phosphatase 1 → phosphate + phosphatidate (1-18:0, 2-18:1) + 2 H+ in the vacuolar membrane. DGPP phosphatase (1-18:0, 2-18:1), vacuolar membrane (EC 3.1.3.4, 3.1.3.81), encoded by DPP1 [YDR284C]. PMID 22345606.
- phosphatidate (1-18:0, 2-18:1) + H+ + ATP ⇌ ADP + 1,2-diacylglycerol 3-diphosphate (1-18:0, 2-18:1) in the vacuolar membrane. PA kinase (1-18:0, 2-18:1), vacuolar membrane, no gene assigned.
- H2O + 1,2-diacylglycerol 3-diphosphate (1-18:1, 2-18:1) + 3.24937 Diacylglycerol pyrophosphate phosphatase 1 → phosphate + phosphatidate (1-18:1, 2-18:1) + 2 H+ in the vacuolar membrane. DGPP phosphatase (1-18:1, 2-18:1), vacuolar membrane (EC 3.1.3.4, 3.1.3.81), encoded by DPP1 [YDR284C]. PMID 22345606.
- phosphatidate (1-18:1, 2-18:1) + H+ + ATP ⇌ ADP + 1,2-diacylglycerol 3-diphosphate (1-18:1, 2-18:1) in the vacuolar membrane. PA kinase (1-18:1, 2-18:1), vacuolar membrane, no gene assigned.
- H2O + 1,2-diacylglycerol 3-diphosphate (1-16:0, 2-16:1) + 6.28953 Lipid phosphate phosphatase 1 → phosphatidate (1-16:0, 2-16:1) + phosphate + 2 H+ in the Golgi membrane. DGPP phosphatase (1-16:0, 2-16:1), Golgi membrane (EC 3.1.3.-, 3.1.3.4), encoded by LPP1 [YDR503C]. PMID 22345606.
- phosphatidate (1-16:0, 2-16:1) + H+ + ATP ⇌ ADP + 1,2-diacylglycerol 3-diphosphate (1-16:0, 2-16:1) in the Golgi membrane. PA kinase (1-16:0, 2-16:1), Golgi membrane, no gene assigned.
- H2O + 1,2-diacylglycerol 3-diphosphate (1-16:1, 2-16:1) + 6.28953 Lipid phosphate phosphatase 1 → phosphate + phosphatidate (1-16:1, 2-16:1) + 2 H+ in the Golgi membrane. DGPP phosphatase (1-16:1, 2-16:1), Golgi membrane (EC 3.1.3.-, 3.1.3.4), encoded by LPP1 [YDR503C]. PMID 22345606.
- phosphatidate (1-16:1, 2-16:1) + H+ + ATP ⇌ ADP + 1,2-diacylglycerol 3-diphosphate (1-16:1, 2-16:1) in the Golgi membrane. PA kinase (1-16:1, 2-16:1), Golgi membrane, no gene assigned.
- H2O + 1,2-diacylglycerol 3-diphosphate (1-18:0, 2-16:1) + 6.28953 Lipid phosphate phosphatase 1 → phosphate + phosphatidate (1-18:0, 2-16:1) + 2 H+ in the Golgi membrane. DGPP phosphatase (1-18:0, 2-16:1), Golgi membrane (EC 3.1.3.-, 3.1.3.4), encoded by LPP1 [YDR503C]. PMID 22345606.
- phosphatidate (1-18:0, 2-16:1) + H+ + ATP ⇌ ADP + 1,2-diacylglycerol 3-diphosphate (1-18:0, 2-16:1) in the Golgi membrane. PA kinase (1-18:0, 2-16:1), Golgi membrane, no gene assigned.
- H2O + 1,2-diacylglycerol 3-diphosphate (1-18:1, 2-16:1) + 6.28953 Lipid phosphate phosphatase 1 → phosphate + phosphatidate (1-18:1, 2-16:1) + 2 H+ in the Golgi membrane. DGPP phosphatase (1-18:1, 2-16:1), Golgi membrane (EC 3.1.3.-, 3.1.3.4), encoded by LPP1 [YDR503C]. PMID 22345606.
- phosphatidate (1-18:1, 2-16:1) + H+ + ATP ⇌ ADP + 1,2-diacylglycerol 3-diphosphate (1-18:1, 2-16:1) in the Golgi membrane. PA kinase (1-18:1, 2-16:1), Golgi membrane, no gene assigned.
- H2O + 1,2-diacylglycerol 3-diphosphate (1-16:0, 2-18:1) + 1.2561 Lipid phosphate phosphatase 1 → phosphate + phosphatidate (1-16:0, 2-18:1) + 2 H+ in the Golgi membrane. DGPP phosphatase (1-16:0, 2-18:1), Golgi membrane (EC 3.1.3.-, 3.1.3.4), encoded by LPP1 [YDR503C]. PMID 22345606.
- phosphatidate (1-16:0, 2-18:1) + H+ + ATP ⇌ ADP + 1,2-diacylglycerol 3-diphosphate (1-16:0, 2-18:1) in the Golgi membrane. PA kinase (1-16:0, 2-18:1), Golgi membrane, no gene assigned.
- H2O + 1,2-diacylglycerol 3-diphosphate (1-16:1, 2-18:1) + 6.28953 Lipid phosphate phosphatase 1 → phosphate + phosphatidate (1-16:1, 2-18:1) + 2 H+ in the Golgi membrane. DGPP phosphatase (1-16:1, 2-18:1), Golgi membrane (EC 3.1.3.-, 3.1.3.4), encoded by LPP1 [YDR503C]. PMID 22345606.
- phosphatidate (1-16:1, 2-18:1) + H+ + ATP ⇌ ADP + 1,2-diacylglycerol 3-diphosphate (1-16:1, 2-18:1) in the Golgi membrane. PA kinase (1-16:1, 2-18:1), Golgi membrane, no gene assigned.
- H2O + 1,2-diacylglycerol 3-diphosphate (1-18:0, 2-18:1) + 6.28953 Lipid phosphate phosphatase 1 → phosphate + phosphatidate (1-18:0, 2-18:1) + 2 H+ in the Golgi membrane. DGPP phosphatase (1-18:0, 2-18:1), Golgi membrane (EC 3.1.3.-, 3.1.3.4), encoded by LPP1 [YDR503C]. PMID 22345606.
- phosphatidate (1-18:0, 2-18:1) + H+ + ATP ⇌ ADP + 1,2-diacylglycerol 3-diphosphate (1-18:0, 2-18:1) in the Golgi membrane. PA kinase (1-18:0, 2-18:1), Golgi membrane, no gene assigned.
- H2O + 1,2-diacylglycerol 3-diphosphate (1-18:1, 2-18:1) + 6.28953 Lipid phosphate phosphatase 1 → phosphate + phosphatidate (1-18:1, 2-18:1) + 2 H+ in the Golgi membrane. DGPP phosphatase (1-18:1, 2-18:1), Golgi membrane (EC 3.1.3.-, 3.1.3.4), encoded by LPP1 [YDR503C]. PMID 22345606.
- phosphatidate (1-18:1, 2-18:1) + H+ + ATP ⇌ ADP + 1,2-diacylglycerol 3-diphosphate (1-18:1, 2-18:1) in the Golgi membrane. PA kinase (1-18:1, 2-18:1), Golgi membrane, no gene assigned.